A KEGG organism pathway
Organism: Flavobacterium pectinovorum (Prokaryotes > Bacteria > Bacteroidota > Flavobacterium) (part 3 of 7)
The steps and any description are KEGG's general ones. This genome's genes are matched to them by orthology.

Reaction sequence 42 (genes listed for only part of it):
(18) trans-Oct-2-enoyl-CoA <=> (S)-3-Hydroxyoctanoyl-CoA. Reaction R04746. No gene is listed for this step.
(19) (S)-3-Hydroxyoctanoyl-CoA <=> 3-Oxooctanoyl-CoA. (S)-3-Hydroxyoctanoyl-CoA + NAD+ <=> 3-Oxooctanoyl-CoA + NADH + H+ (R04745, EC 1.1.1.35). Catalysed by 3-hydroxyacyl-CoA dehydrogenase: Q1W71_09865.
(20) 3-Oxooctanoyl-CoA <=> Hexanoyl-CoA + Acetyl-CoA. Hexanoyl-CoA + Acetyl-CoA <=> CoA + 3-Oxooctanoyl-CoA (R04747, EC 2.3.1.16). Catalysed by acetyl-CoA acyltransferase: Q1W71_09875.
(21) Hexanoyl-CoA <=> trans-Hex-2-enoyl-CoA. Hexanoyl-CoA + FAD <=> trans-Hex-2-enoyl-CoA + FADH2 (R04751, EC 1.3.3.6). Catalysed by acyl-CoA oxidase: Q1W71_02020.
(22) trans-Hex-2-enoyl-CoA <=> (S)-Hydroxyhexanoyl-CoA. Reaction R04749. No gene is listed for this step.
(23) (S)-Hydroxyhexanoyl-CoA <=> 3-Oxohexanoyl-CoA. (S)-Hydroxyhexanoyl-CoA + NAD+ <=> 3-Oxohexanoyl-CoA + NADH + H+ (R04748, EC 1.1.1.35). Catalysed by 3-hydroxyacyl-CoA dehydrogenase: Q1W71_09865.
(24) 3-Oxohexanoyl-CoA <=> Butanoyl-CoA + Acetyl-CoA. Acetyl-CoA + Butanoyl-CoA <=> CoA + 3-Oxohexanoyl-CoA (R01177, EC 2.3.1.16, 2.3.1.9). Catalysed by acetyl-CoA C-acetyltransferase: Q1W71_02440, Q1W71_09165; acetyl-CoA acyltransferase: Q1W71_09875.
(25) Butanoyl-CoA <=> Crotonoyl-CoA. Butanoyl-CoA + FAD <=> FADH2 + Crotonoyl-CoA (R01175, EC 1.3.3.6). Catalysed by acyl-CoA oxidase: Q1W71_02020.
(26) Crotonoyl-CoA <=> (S)-3-Hydroxybutanoyl-CoA. (S)-3-Hydroxybutanoyl-CoA <=> Crotonoyl-CoA + H2O (R03026, EC 4.2.1.150). Catalysed by short-chain-enoyl-CoA hydratase: Q1W71_16945.
(27) (S)-3-Hydroxybutanoyl-CoA <=> Acetoacetyl-CoA. (S)-3-Hydroxybutanoyl-CoA + NAD+ <=> Acetoacetyl-CoA + NADH + H+ (R01975, EC 1.1.1.35). Catalysed by 3-hydroxyacyl-CoA dehydrogenase: Q1W71_09865.
(28) Acetoacetyl-CoA <=> Acetyl-CoA. 2 Acetyl-CoA <=> CoA + Acetoacetyl-CoA (R00238, EC 2.3.1.16, 2.3.1.9). Catalysed by acetyl-CoA C-acetyltransferase: Q1W71_02440, Q1W71_09165; acetyl-CoA acyltransferase: Q1W71_09875.

Reaction sequence 43 (genes listed for only part of it):
(1) GTP <=> Formamidopyrimidine nucleoside triphosphate. GTP + H2O <=> Formamidopyrimidine nucleoside triphosphate (R00428, EC 3.5.4.16). Catalysed by GTP cyclohydrolase IA: folE (Q1W71_04000), folE (Q1W71_23190), folE (Q1W71_24265).
(2) Formamidopyrimidine nucleoside triphosphate <=> 2,5-Diaminopyrimidine nucleoside triphosphate. Formamidopyrimidine nucleoside triphosphate + H2O <=> 2,5-Diaminopyrimidine nucleoside triphosphate + Formate (R05046, EC 3.5.4.16). Catalysed by GTP cyclohydrolase IA: folE.
(3) 2,5-Diaminopyrimidine nucleoside triphosphate <=> 2,5-Diamino-6-(5'-triphosphoryl-3',4'-trihydroxy-2'-oxopentyl)-amino-4-oxopyrimidine (R05048, EC 3.5.4.16). Catalysed by GTP cyclohydrolase IA: folE.
(4) 2,5-Diamino-6-(5'-triphosphoryl-3',4'-trihydroxy-2'-oxopentyl)-amino-4-oxopyrimidine <=> 7,8-Dihydroneopterin 3'-triphosphate. 7,8-Dihydroneopterin 3'-triphosphate + H2O <=> 2,5-Diamino-6-(5'-triphosphoryl-3',4'-trihydroxy-2'-oxopentyl)-amino-4-oxopyrimidine (R04639, EC 3.5.4.16). Catalysed by GTP cyclohydrolase IA: folE.
(5) 7,8-Dihydroneopterin 3'-triphosphate <=> Dihydroneopterin phosphate. Reaction R04638. No gene is listed for this step.
(6) Dihydroneopterin phosphate <=> 7,8-Dihydroneopterin. Reaction R04621. No gene is listed for this step.
- Alternative to steps 5-6: 7,8-Dihydroneopterin 3'-triphosphate <=> 7,8-Dihydroneopterin. 7,8-Dihydroneopterin 3'-triphosphate + 3 H2O <=> 7,8-Dihydroneopterin + 3 Orthophosphate (R04620, EC 3.1.3.1). Catalysed by alkaline phosphatase: Q1W71_04035, Q1W71_05770, Q1W71_09140, Q1W71_23225; alkaline phosphatase D: Q1W71_05425.
(7) 7,8-Dihydroneopterin <=> 6-(Hydroxymethyl)-7,8-dihydropterin. 7,8-Dihydroneopterin <=> Glycolaldehyde + 6-(Hydroxymethyl)-7,8-dihydropterin (R03504, EC 4.1.2.25). Catalysed by 7,8-dihydroneopterin aldolase/epimerase/oxygenase: folB (Q1W71_17295).
(8) 6-(Hydroxymethyl)-7,8-dihydropterin <=> 6-Hydroxymethyl-7,8-dihydropterin diphosphate. Reaction R03503. No gene is listed for this step.
(9) From the product of step 7: 6-(Hydroxymethyl)-7,8-dihydropterin <=> Dihydropteroate. 6-(Hydroxymethyl)-7,8-dihydropterin + 4-Aminobenzoate <=> Dihydropteroate + H2O (R03066, EC 2.5.1.15). Catalysed by dihydropteroate synthase: folP (Q1W71_01505).
(10) From the product of step 8: 6-Hydroxymethyl-7,8-dihydropterin diphosphate <=> Dihydropteroate. 6-Hydroxymethyl-7,8-dihydropterin diphosphate + 4-Aminobenzoate <=> Diphosphate + Dihydropteroate (R03067, EC 2.5.1.15). Catalysed by dihydropteroate synthase: folP.
(11) Dihydropteroate <=> Dihydrofolate. ATP + Dihydropteroate + L-Glutamate <=> ADP + Orthophosphate + Dihydrofolate (R02237, EC 6.3.2.12, 6.3.2.17). Catalysed by dihydrofolate synthase / folylpolyglutamate synthase: Q1W71_14320.
(12) Dihydrofolate <=> Tetrahydrofolate. Tetrahydrofolate + NAD+ <=> Dihydrofolate + NADH + H+ (R00936, EC 1.5.1.3). Catalysed by dihydrofolate reductase: Q1W71_19590. Alternatively: Tetrahydrofolate + NADP+ <=> Dihydrofolate + NADPH + H+ (R00939, EC 1.5.1.3). Catalysed by dihydrofolate reductase: Q1W71_19590.

Reaction sequence 44 (genes listed for only part of it):
(1) beta-D-Glucose 6-phosphate <=> D-Glucono-1,5-lactone 6-phosphate. Reaction R02736 or R10907. No gene is listed for this step.
(2) D-Glucono-1,5-lactone 6-phosphate <=> 6-Phospho-D-gluconate. D-Glucono-1,5-lactone 6-phosphate + H2O <=> 6-Phospho-D-gluconate (R02035, EC 3.1.1.31). Catalysed by 6-phosphogluconolactonase: Q1W71_00315, Q1W71_09630.
(3) 6-Phospho-D-gluconate <=> D-Ribulose 5-phosphate. 6-Phospho-D-gluconate + NADP+ <=> D-Ribulose 5-phosphate + CO2 + NADPH + H+ (R01528, EC 1.1.1.44). Catalysed by 6-phosphogluconate dehydrogenase: gnd (Q1W71_06980). Alternatively: 6-Phospho-D-gluconate + NAD+ <=> D-Ribulose 5-phosphate + CO2 + NADH + H+ (R10221, EC 1.1.1.343). Catalysed by 6-phosphogluconate dehydrogenase: gnd.
(4) D-Ribulose 5-phosphate <=> D-Xylulose 5-phosphate. Reaction R01529 (rpe), as in step 4 of reaction sequence 15.
(5) From the product of step 3: D-Ribulose 5-phosphate <=> D-Ribose 5-phosphate. Reaction R01056 (rpiB), as in step 5 of reaction sequence 15.
(6) D-Ribose 5-phosphate + D-Xylulose 5-phosphate <=> Sedoheptulose 7-phosphate + D-Glyceraldehyde 3-phosphate. Reaction R01641 (Q1W71_11695, Q1W71_11700), as in step 3 of reaction sequence 15.
(7) Sedoheptulose 7-phosphate + D-Glyceraldehyde 3-phosphate <=> D-Erythrose 4-phosphate + D-Fructose 6-phosphate. Reaction R08575 (fsa), as in step 2 of reaction sequence 15.
(8) D-Erythrose 4-phosphate + D-Xylulose 5-phosphate <=> D-Fructose 6-phosphate + D-Glyceraldehyde 3-phosphate. Reaction R01067 (Q1W71_11695, Q1W71_11700), as in step 1 of reaction sequence 15.
(9) D-Fructose 6-phosphate <=> alpha-D-Glucose 6-phosphate. alpha-D-Glucose 6-phosphate <=> D-Fructose 6-phosphate (R13199, EC 5.3.1.9). Catalysed by glucose-6-phosphate isomerase: pgi (Q1W71_16025).
(10) alpha-D-Glucose 6-phosphate <=> beta-D-Glucose 6-phosphate (R02739, EC 5.3.1.9). Catalysed by glucose-6-phosphate isomerase: pgi.

Reaction sequence 45 (genes listed for only part of it):
(1) Pyruvate <=> (S)-2-Acetolactate. (S)-2-Acetolactate + CO2 <=> 2 Pyruvate (R00226, EC 2.2.1.6). Catalysed by acetolactate synthase I/II/III large subunit: ilvB (Q1W71_04670); acetolactate synthase I/III small subunit: ilvN (Q1W71_04675).
(2) (S)-2-Acetolactate <=> 3-Hydroxy-3-methyl-2-oxobutanoic acid (R05071, EC 1.1.1.86). Catalysed by ketol-acid reductoisomerase: ilvC (Q1W71_04680).
(3) 3-Hydroxy-3-methyl-2-oxobutanoic acid => (R)-2,3-Dihydroxy-3-methylbutanoate. (R)-2,3-Dihydroxy-3-methylbutanoate + NADP+ <=> 3-Hydroxy-3-methyl-2-oxobutanoic acid + NADPH + H+ (R04440, EC 1.1.1.86). Catalysed by ketol-acid reductoisomerase: ilvC.
- Alternative to steps 2-3: (S)-2-Acetolactate => (R)-2,3-Dihydroxy-3-methylbutanoate. (R)-2,3-Dihydroxy-3-methylbutanoate + NADP+ <=> (S)-2-Acetolactate + NADPH + H+ (R04439, EC 1.1.1.86). Catalysed by ketol-acid reductoisomerase: ilvC.
(4) (R)-2,3-Dihydroxy-3-methylbutanoate <=> 3-Methyl-2-oxobutanoic acid. Reaction R04441. No gene is listed for this step.
(5) 3-Methyl-2-oxobutanoic acid <=> L-Valine. Reaction R01214 (Q1W71_09950, Q1W71_12675), as in step 1 of reaction sequence 14.
(6) New starting compound: 2-Oxobutanoate <=> (S)-2-Aceto-2-hydroxybutanoate. Pyruvate + 2-Oxobutanoate <=> (S)-2-Aceto-2-hydroxybutanoate + CO2 (R08648, EC 2.2.1.6). Catalysed by acetolactate synthase I/II/III large subunit: ilvB; acetolactate synthase I/III small subunit: ilvN.
(7) (S)-2-Aceto-2-hydroxybutanoate <=> (R)-3-Hydroxy-3-methyl-2-oxopentanoate (R05069, EC 1.1.1.86). Catalysed by ketol-acid reductoisomerase: ilvC.
(8) (R)-3-Hydroxy-3-methyl-2-oxopentanoate => (R)-2,3-Dihydroxy-3-methylpentanoate. (R)-2,3-Dihydroxy-3-methylpentanoate + NADP+ <=> (R)-3-Hydroxy-3-methyl-2-oxopentanoate + NADPH + H+ (R05068, EC 1.1.1.86). Catalysed by ketol-acid reductoisomerase: ilvC.
(9) (R)-2,3-Dihydroxy-3-methylpentanoate <=> (S)-3-Methyl-2-oxopentanoic acid. Reaction R05070. No gene is listed for this step.
(10) (S)-3-Methyl-2-oxopentanoic acid <=> L-Isoleucine. L-Isoleucine + 2-Oxoglutarate <=> (S)-3-Methyl-2-oxopentanoic acid + L-Glutamate (R02199, EC 2.6.1.42). Catalysed by branched-chain amino acid aminotransferase: Q1W71_09950, Q1W71_12675.

Reaction sequence 46 (genes listed for only part of it):
(1) UDP-N-acetyl-alpha-D-glucosamine <=> UDP-3-O-(3-hydroxytetradecanoyl)-N-acetylglucosamine. (3R)-3-Hydroxytetradecanoyl-[acyl-carrier protein] + UDP-N-acetyl-alpha-D-glucosamine <=> Acyl-carrier protein + UDP-3-O-(3-hydroxytetradecanoyl)-N-acetylglucosamine (R04567, EC 2.3.1.129). Catalysed by UDP-N-acetylglucosamine acyltransferase: lpxA (Q1W71_04465).
(2) UDP-3-O-(3-hydroxytetradecanoyl)-N-acetylglucosamine <=> UDP-3-O-(3-hydroxytetradecanoyl)-D-glucosamine. UDP-3-O-(3-hydroxytetradecanoyl)-N-acetylglucosamine + H2O <=> UDP-3-O-(3-hydroxytetradecanoyl)-D-glucosamine + Acetate (R04587, EC 3.5.1.108). Catalysed by UDP-3-O-[3-hydroxymyristoyl] N-acetylglucosamine deacetylase / 3-hydroxyacyl-[acyl-carrier-protein] dehydratase: Q1W71_04460.
(3) UDP-3-O-(3-hydroxytetradecanoyl)-D-glucosamine <=> UDP-2,3-bis(3-hydroxytetradecanoyl)glucosamine. UDP-3-O-(3-hydroxytetradecanoyl)-D-glucosamine + (3R)-3-Hydroxytetradecanoyl-[acyl-carrier protein] <=> UDP-2,3-bis(3-hydroxytetradecanoyl)glucosamine + Acyl-carrier protein (R04550, EC 2.3.1.191). Catalysed by UDP-3-O-[3-hydroxymyristoyl] glucosamine N-acyltransferase: lpxD (Q1W71_00795), lpxD (Q1W71_04455), Q1W71_04475.
(4) UDP-2,3-bis(3-hydroxytetradecanoyl)glucosamine <=> Lipid X. UDP-2,3-bis(3-hydroxytetradecanoyl)glucosamine + H2O <=> UMP + Lipid X (R04549, EC 3.6.1.54). Catalysed by UDP-2,3-diacylglucosamine hydrolase: Q1W71_15360.
(5) UDP-2,3-bis(3-hydroxytetradecanoyl)glucosamine + Lipid X <=> Lipid A disaccharide. UDP-2,3-bis(3-hydroxytetradecanoyl)glucosamine + Lipid X <=> UDP + Lipid A disaccharide (R04606, EC 2.4.1.182). Catalysed by lipid-A-disaccharide synthase: lpxB (Q1W71_19410).
(6) Lipid A disaccharide <=> 2,3,2'3'-Tetrakis(3-hydroxytetradecanoyl)-D-glucosaminyl-1,6-beta-D-glucosamine 1,4'-bisphosphate. ATP + Lipid A disaccharide <=> ADP + 2,3,2'3'-Tetrakis(3-hydroxytetradecanoyl)-D-glucosaminyl-1,6-beta-D-glucosamine 1,4'-bisphosphate (R04657, EC 2.7.1.130). Catalysed by tetraacyldisaccharide 4'-kinase: lpxK (Q1W71_13005).
(7) 2,3,2'3'-Tetrakis(3-hydroxytetradecanoyl)-D-glucosaminyl-1,6-beta-D-glucosamine 1,4'-bisphosphate <=> 3-Deoxy-D-manno-octulosonyl-lipid IV(A). 2,3,2'3'-Tetrakis(3-hydroxytetradecanoyl)-D-glucosaminyl-1,6-beta-D-glucosamine 1,4'-bisphosphate + CMP-3-deoxy-D-manno-octulosonate <=> 3-Deoxy-D-manno-octulosonyl-lipid IV(A) + CMP (R04658, EC 2.4.99.12). Catalysed by 3-deoxy-D-manno-octulosonic-acid transferase: Q1W71_20920.
(8) 3-Deoxy-D-manno-octulosonyl-lipid IV(A) <=> KDO2-lipid IVA. 3-Deoxy-D-manno-octulosonyl-lipid IV(A) + CMP-3-deoxy-D-manno-octulosonate <=> KDO2-lipid IVA + CMP (R05074, EC 2.4.99.13). Catalysed by 3-deoxy-D-manno-octulosonic-acid transferase: Q1W71_20920.
(9) KDO2-lipid IVA <=> Lauroyl-KDO2-lipid IV(A). Dodecanoyl-[acyl-carrier protein] + KDO2-lipid IVA <=> Lauroyl-KDO2-lipid IV(A) + Acyl-carrier protein (R05146, EC 2.3.1.241). Catalysed by Kdo2-lipid IVA lauroyltransferase/acyltransferase: Q1W71_08460.
(10) Lauroyl-KDO2-lipid IV(A) <=> KDO2-lipid A. Reaction R05075. No gene is listed for this step.

Reaction sequence 47 (genes listed for only part of it):
(1) alpha-D-Glucose <=> alpha-D-Glucose 6-phosphate. Reaction R01786 or R02189 or R09085. No gene is listed for this step.
(2) alpha-D-Glucose 6-phosphate <=> D-Fructose 6-phosphate. Reaction R13199 (pgi), as in step 9 of reaction sequence 44.
(3) D-Fructose 6-phosphate <=> D-Fructose 1,6-bisphosphate. ATP + D-Fructose 6-phosphate <=> ADP + D-Fructose 1,6-bisphosphate (R00756, EC 2.7.1.11). Catalysed by 6-phosphofructokinase 1: pfkA (Q1W71_08950); 6-phosphofructokinase 2: Q1W71_16300.
(4) D-Fructose 1,6-bisphosphate <=> Glycerone phosphate + D-Glyceraldehyde 3-phosphate. Reaction R01068 (Q1W71_17015, fbaA), as in step 7 of reaction sequence 8.
(5) Glycerone phosphate <=> D-Glyceraldehyde 3-phosphate. Reaction R01015 (tpiA), as in step 6 of reaction sequence 8.
(6) D-Glyceraldehyde 3-phosphate <=> 3-Phospho-D-glyceroyl phosphate. Reaction R01061 (gap, Q1W71_11545), as in step 5 of reaction sequence 8.
(7) 3-Phospho-D-glyceroyl phosphate <=> 3-Phospho-D-glycerate. Reaction R01512 (Q1W71_17115), as in step 4 of reaction sequence 8.
(8) 3-Phospho-D-glycerate <=> 2-Phospho-D-glycerate. Reaction R01518 (gpmI), as in step 3 of reaction sequence 8.
(9) 2-Phospho-D-glycerate <=> Phosphoenolpyruvate. Reaction R00658 (eno), as in step 2 of reaction sequence 8.
(10) Phosphoenolpyruvate <=> Pyruvate. ATP + Pyruvate <=> ADP + Phosphoenolpyruvate (R00200, EC 2.7.1.40). Catalysed by pyruvate kinase: pyk (Q1W71_18030).

Reaction sequence 48 (genes listed for only part of it):
(1) L-Aspartate <=> 4-Phospho-L-aspartate. Reaction R00480 (Q1W71_15015, thrA, Q1W71_19720), as in step 1 of reaction sequence 6.
(2) 4-Phospho-L-aspartate <=> L-Aspartate 4-semialdehyde. Reaction R02291 (Q1W71_18865), as in step 2 of reaction sequence 6.
(3) L-Aspartate 4-semialdehyde <=> (2S,4S)-4-Hydroxy-2,3,4,5-tetrahydrodipicolinate. Reaction R10147 (dapA), as in step 3 of reaction sequence 6.
(4) (2S,4S)-4-Hydroxy-2,3,4,5-tetrahydrodipicolinate <=> 2,3,4,5-Tetrahydrodipicolinate. Reaction R04198 (Q1W71_04780, dapB), as in step 4 of reaction sequence 6. Alternatively: Reaction R04199 (Q1W71_04780, dapB), as in step 4 of reaction sequence 6.
(5) 2,3,4,5-Tetrahydrodipicolinate <=> N-Succinyl-2-L-amino-6-oxoheptanedioate. Succinyl-CoA + 2,3,4,5-Tetrahydrodipicolinate + H2O <=> CoA + N-Succinyl-2-L-amino-6-oxoheptanedioate (R04365, EC 2.3.1.117). Catalysed by 2,3,4,5-tetrahydropyridine-2,6-dicarboxylate N-succinyltransferase: Q1W71_00665.
(6) N-Succinyl-2-L-amino-6-oxoheptanedioate <=> N-Succinyl-LL-2,6-diaminoheptanedioate. N-Succinyl-LL-2,6-diaminoheptanedioate + 2-Oxoglutarate <=> N-Succinyl-2-L-amino-6-oxoheptanedioate + L-Glutamate (R04475, EC 2.6.1.17). Catalysed by acetylornithine/N-succinyldiaminopimelate aminotransferase: Q1W71_01010, Q1W71_01840.
(7) N-Succinyl-LL-2,6-diaminoheptanedioate <=> LL-2,6-Diaminoheptanedioate. Reaction R02734. No gene is listed for this step.
(8) LL-2,6-Diaminoheptanedioate <=> meso-2,6-Diaminoheptanedioate. Reaction R02735 (dapF), as in step 6 of reaction sequence 6.
(9) meso-2,6-Diaminoheptanedioate <=> L-Lysine. Reaction R00451 (lysA), as in step 7 of reaction sequence 6.

Reaction sequence 49 (genes listed for only part of it):
(1) Acetyl-CoA <=> Pyruvate. Reaction R01196 or R10866. No gene is listed for this step.
(2) Pyruvate <=> Phosphoenolpyruvate. ATP + Pyruvate + H2O <=> AMP + Phosphoenolpyruvate + Orthophosphate (R00199, EC 2.7.9.2). Catalysed by pyruvate, water dikinase: ppsA (Q1W71_23100).
(3) Phosphoenolpyruvate <=> Oxaloacetate. Orthophosphate + Oxaloacetate <=> H2O + Phosphoenolpyruvate + CO2 (R00345, EC 4.1.1.31). Catalysed by phosphoenolpyruvate carboxylase: Q1W71_05040.
(4) Oxaloacetate <=> (S)-Malate. Reaction R00342 (mdh), as in step 10 of reaction sequence 2.
(5) (S)-Malate <=> Fumarate. Reaction R01082 (Q1W71_16785, fumC), as in step 9 of reaction sequence 2.
(6) Fumarate <=> Succinate. Reaction R02164 (Q1W71_15690, Q1W71_15685, Q1W71_15695), as in step 8 of reaction sequence 2.
(7) Succinate <=> Succinyl-CoA. Reaction R00405 (sucD, sucC), as in step 7 of reaction sequence 2.
(8) Succinyl-CoA <=> 2-Oxoglutarate. Reaction R01197. No gene is listed for this step.
(9) 2-Oxoglutarate <=> Isocitrate. Reaction R00267 (Q1W71_23875), as in step 3 of reaction sequence 2.
(10) Isocitrate <=> cis-Aconitate. Reaction R01900 (acnA, Q1W71_22505, Q1W71_22500), as in step 2 of reaction sequence 2.
(11) cis-Aconitate <=> Citrate. Reaction R01325 (acnA, Q1W71_22505, Q1W71_22500), as in step 2 of reaction sequence 2.
(12) Citrate <=> (3S)-Citryl-CoA. Reaction R01322. No gene is listed for this step.
(13) (3S)-Citryl-CoA <=> Oxaloacetate + Acetyl-CoA. Reaction R00354. No gene is listed for this step.

Reaction sequence 50 (genes listed for only part of it):
(1) GTP <=> 2,5-Diamino-6-(5-phospho-D-ribosylamino)pyrimidin-4(3H)-one. GTP + 4 H2O <=> Formate + 2,5-Diamino-6-(5-phospho-D-ribosylamino)pyrimidin-4(3H)-one + 2 Orthophosphate (R00425, EC 3.5.4.25). Catalysed by 3,4-dihydroxy 2-butanone 4-phosphate synthase / GTP cyclohydrolase II: ribB (Q1W71_23435).
(2) 2,5-Diamino-6-(5-phospho-D-ribosylamino)pyrimidin-4(3H)-one <=> 5-Amino-6-(5'-phosphoribosylamino)uracil. 2,5-Diamino-6-(5-phospho-D-ribosylamino)pyrimidin-4(3H)-one + H2O <=> 5-Amino-6-(5'-phosphoribosylamino)uracil + Ammonia (R03459, EC 3.5.4.26). Catalysed by diaminohydroxyphosphoribosylaminopyrimidine deaminase / 5-amino-6-(5-phosphoribosylamino)uracil reductase: ribD (Q1W71_11445).
(3) 5-Amino-6-(5'-phosphoribosylamino)uracil <=> 5-Amino-6-(5'-phospho-D-ribitylamino)uracil. 5-Amino-6-(5'-phospho-D-ribitylamino)uracil + NADP+ <=> 5-Amino-6-(5'-phosphoribosylamino)uracil + NADPH + H+ (R03458, EC 1.1.1.193). Catalysed by diaminohydroxyphosphoribosylaminopyrimidine deaminase / 5-amino-6-(5-phosphoribosylamino)uracil reductase: ribD.
(4) 5-Amino-6-(5'-phospho-D-ribitylamino)uracil <=> 5-Amino-6-(1-D-ribitylamino)uracil. Reaction R07280. No gene is listed for this step.
(5) New starting compound: D-Ribulose 5-phosphate <=> L-3,4-Dihydroxybutan-2-one 4-phosphate. D-Ribulose 5-phosphate <=> L-3,4-Dihydroxybutan-2-one 4-phosphate + Formate (R07281, EC 4.1.99.12). Catalysed by 3,4-dihydroxy 2-butanone 4-phosphate synthase: ribB (Q1W71_10310); 3,4-dihydroxy 2-butanone 4-phosphate synthase / GTP cyclohydrolase II: ribB.
(6) 5-Amino-6-(1-D-ribitylamino)uracil + L-3,4-Dihydroxybutan-2-one 4-phosphate <=> 6,7-Dimethyl-8-(D-ribityl)lumazine. 5-Amino-6-(1-D-ribitylamino)uracil + L-3,4-Dihydroxybutan-2-one 4-phosphate <=> 6,7-Dimethyl-8-(D-ribityl)lumazine + 2 H2O + Orthophosphate (R04457, EC 2.5.1.78). Catalysed by 6,7-dimethyl-8-ribityllumazine synthase: ribH (Q1W71_12915).
(7) 6,7-Dimethyl-8-(D-ribityl)lumazine <=> Riboflavin. 2 6,7-Dimethyl-8-(D-ribityl)lumazine <=> Riboflavin + 5-Amino-6-(1-D-ribitylamino)uracil (R00066, EC 2.5.1.9). Catalysed by riboflavin synthase: Q1W71_15590.
(8) Riboflavin <=> FMN. ATP + Riboflavin <=> ADP + FMN (R00549, EC 2.7.1.26). Catalysed by riboflavin kinase / FMN adenylyltransferase: Q1W71_16345.
(9) FMN <=> FAD. ATP + FMN <=> Diphosphate + FAD (R00161, EC 2.7.7.2). Catalysed by riboflavin kinase / FMN adenylyltransferase: Q1W71_16345.

Reaction sequence 51 (genes listed for only part of it):
(1) L-Aspartate <=> 4-Phospho-L-aspartate. Reaction R00480 (Q1W71_15015, thrA, Q1W71_19720), as in step 1 of reaction sequence 6.
(2) 4-Phospho-L-aspartate <=> L-Aspartate 4-semialdehyde. Reaction R02291 (Q1W71_18865), as in step 2 of reaction sequence 6.
(3) L-Aspartate 4-semialdehyde <=> L-Homoserine. Reaction R01773 (thrA, Q1W71_19720), as in step 3 of reaction sequence 11. Alternatively: Reaction R01775 (thrA, Q1W71_19720), as in step 3 of reaction sequence 11.
(4) L-Homoserine <=> O-Succinyl-L-homoserine. Reaction R01777. No gene is listed for this step.
(5) O-Succinyl-L-homoserine <=> L-Cystathionine. Reaction R03260. No gene is listed for this step.
(6) From the product of step 3: L-Homoserine <=> O-Phospho-L-homoserine. Reaction R01771 (Q1W71_00925), as in step 4 of reaction sequence 11.
(7) O-Phospho-L-homoserine <=> L-Cystathionine. Reaction R13363. No gene is listed for this step.
(8) L-Cystathionine <=> L-Homocysteine. L-Cystathionine + H2O <=> L-Homocysteine + Ammonia + Pyruvate (R01286, EC 4.4.1.13). Catalysed by cysteine-S-conjugate beta-lyase: Q1W71_15895; cysteine-S-conjugate beta-lyase: Q1W71_05540.
(9) L-Homocysteine <=> L-Methionine. 5-Methyltetrahydrofolate + L-Homocysteine <=> Tetrahydrofolate + L-Methionine (R00946, EC 2.1.1.13). Catalysed by 5-methyltetrahydrofolate--homocysteine methyltransferase: metH (Q1W71_19815). Alternatively: 5-Methyltetrahydropteroyltri-L-glutamate + L-Homocysteine <=> Tetrahydropteroyltri-L-glutamate + L-Methionine (R04405, EC 2.1.1.14). Catalysed by 5-methyltetrahydropteroyltriglutamate--homocysteine methyltransferase: metE (Q1W71_19880), Q1W71_23280.

Reaction sequence 52 (genes listed for only part of it):
(1) Chorismate <=> Isochorismate (R01717, EC 5.4.4.2). Catalysed by isochorismate synthase: Q1W71_09725.
(2) Isochorismate <=> 2-Succinyl-5-enolpyruvyl-6-hydroxy-3-cyclohexene-1-carboxylate. Isochorismate + 2-Oxoglutarate <=> 2-Succinyl-5-enolpyruvyl-6-hydroxy-3-cyclohexene-1-carboxylate + CO2 (R08165, EC 2.2.1.9). Catalysed by 2-succinyl-5-enolpyruvyl-6-hydroxy-3-cyclohexene-1-carboxylate synthase: menD (Q1W71_05165).
(3) 2-Succinyl-5-enolpyruvyl-6-hydroxy-3-cyclohexene-1-carboxylate <=> (1R,6R)-6-Hydroxy-2-succinylcyclohexa-2,4-diene-1-carboxylate. Reaction R08166. No gene is listed for this step.
(4) (1R,6R)-6-Hydroxy-2-succinylcyclohexa-2,4-diene-1-carboxylate <=> 2-Succinylbenzoate. Reaction R04031. No gene is listed for this step.
(5) 2-Succinylbenzoate <=> 2-Succinylbenzoyl-CoA. ATP + 2-Succinylbenzoate + CoA <=> AMP + Diphosphate + 2-Succinylbenzoyl-CoA (R04030, EC 6.2.1.26). Catalysed by o-succinylbenzoate---CoA ligase: Q1W71_10015.
(6) 2-Succinylbenzoyl-CoA <=> 1,4-Dihydroxy-2-naphthoyl-CoA. 2-Succinylbenzoyl-CoA <=> 1,4-Dihydroxy-2-naphthoyl-CoA + H2O (R07263, EC 4.1.3.36). Catalysed by naphthoate synthase: Q1W71_05150.
(7) 1,4-Dihydroxy-2-naphthoyl-CoA <=> 1,4-Dihydroxy-2-naphthoate. 1,4-Dihydroxy-2-naphthoyl-CoA + H2O <=> 1,4-Dihydroxy-2-naphthoate + CoA (R07262, EC 3.1.2.28). Catalysed by 1,4-dihydroxy-2-naphthoyl-CoA hydrolase: Q1W71_09730.
(8) 1,4-Dihydroxy-2-naphthoate + all-trans-Polyprenyl diphosphate <=> Demethylmenaquinol. all-trans-Polyprenyl diphosphate + 1,4-Dihydroxy-2-naphthoate <=> Demethylmenaquinol + Diphosphate + CO2 (R10757, EC 2.5.1.74). Catalysed by 1,4-dihydroxy-2-naphthoate polyprenyltransferase: menA (Q1W71_05145).
(9) Demethylmenaquinol <=> Menaquinol. Demethylmenaquinol + S-Adenosyl-L-methionine <=> Menaquinol + S-Adenosyl-L-homocysteine (R09736, EC 2.1.1.163). Catalysed by demethylmenaquinone methyltransferase / 2-methoxy-6-polyprenyl-1,4-benzoquinol methylase: ubiE (Q1W71_19585).

Reaction sequence 53 (genes listed for only part of it):
(1) Cob(II)yrinate a,c diamide <=> Adenosyl cobyrinate a,c diamide. 2 ATP + 2 Cob(II)yrinate a,c diamide + [Reduced NADPH---hemoprotein reductase] <=> 2 Triphosphate + 2 Adenosyl cobyrinate a,c diamide + [Oxidized NADPH---hemoprotein reductase] (R12184, EC 2.5.1.17). Catalysed by cob(I)alamin adenosyltransferase: Q1W71_11180.
(2) Adenosyl cobyrinate a,c diamide <=> Adenosyl cobyrinate hexaamide. Reaction R05225. No gene is listed for this step.
(3) Adenosyl cobyrinate hexaamide <=> Adenosyl cobinamide. Reaction R07302. No gene is listed for this step.
(4) Adenosyl cobinamide <=> Adenosyl cobinamide phosphate. Adenosyl cobinamide + ATP <=> Adenosyl cobinamide phosphate + ADP (R05221, EC 2.7.1.156). Catalysed by adenosylcobinamide kinase / adenosylcobinamide-phosphate guanylyltransferase: cobU (Q1W71_12375). Alternatively: Adenosyl cobinamide + GTP <=> Adenosyl cobinamide phosphate + GDP (R06558, EC 2.7.1.156). Catalysed by adenosylcobinamide kinase / adenosylcobinamide-phosphate guanylyltransferase: cobU.
(5) Adenosyl cobinamide phosphate <=> Adenosine-GDP-cobinamide. Adenosyl cobinamide phosphate + GTP <=> Adenosine-GDP-cobinamide + Diphosphate (R05222, EC 2.7.7.62). Catalysed by adenosylcobinamide kinase / adenosylcobinamide-phosphate guanylyltransferase: cobU.
(6) New starting compound: Dimethylbenzimidazole <=> N1-(5-Phospho-alpha-D-ribosyl)-5,6-dimethylbenzimidazole. Nicotinate D-ribonucleotide + Dimethylbenzimidazole <=> Nicotinate + N1-(5-Phospho-alpha-D-ribosyl)-5,6-dimethylbenzimidazole + H+ (R04148, EC 2.4.2.21). Catalysed by nicotinate-nucleotide--dimethylbenzimidazole phosphoribosyltransferase: cobT (Q1W71_12380).
(7) N1-(5-Phospho-alpha-D-ribosyl)-5,6-dimethylbenzimidazole <=> alpha-Ribazole. N1-(5-Phospho-alpha-D-ribosyl)-5,6-dimethylbenzimidazole + H2O <=> alpha-Ribazole + Orthophosphate (R04594, EC 3.1.3.73). Catalysed by alpha-ribazole phosphatase: cobC (Q1W71_12395).
(8) Adenosine-GDP-cobinamide + alpha-Ribazole <=> Cobamide coenzyme. Cobamide coenzyme + GMP <=> Adenosine-GDP-cobinamide + alpha-Ribazole (R05223, EC 2.7.8.26). Catalysed by adenosylcobinamide-GDP ribazoletransferase: Q1W71_12390.

Reaction sequence 54 (genes listed for only part of it):
(1) L-Glutamyl-tRNA(Glu) <=> (S)-4-Amino-5-oxopentanoate. Reaction R04109 (hemA), as in step 2 of reaction sequence 4.
(2) (S)-4-Amino-5-oxopentanoate <=> 5-Aminolevulinate. Reaction R02272 (hemL), as in step 3 of reaction sequence 4.
(3) 5-Aminolevulinate <=> Porphobilinogen. Reaction R00036 (hemB), as in step 4 of reaction sequence 4.
(4) Porphobilinogen <=> Hydroxymethylbilane. Reaction R00084 (hemC), as in step 5 of reaction sequence 4.
(5) Hydroxymethylbilane <=> Uroporphyrinogen III. Reaction R03165 (Q1W71_15160, Q1W71_16985), as in step 6 of reaction sequence 4.
(6) Uroporphyrinogen III <=> Precorrin 2. 2 S-Adenosyl-L-methionine + Uroporphyrinogen III <=> 2 S-Adenosyl-L-homocysteine + Precorrin 2 (R03194, EC 2.1.1.107). Catalysed by uroporphyrin-III C-methyltransferase: cobA (Q1W71_09350), cobA (Q1W71_19790).
(7) Precorrin 2 <=> Sirohydrochlorin. Precorrin 2 + NAD+ <=> Sirohydrochlorin + NADH + H+ (R03947, EC 1.3.1.76). Catalysed by precorrin-2 dehydrogenase: Q1W71_19795.
(8) Sirohydrochlorin <=> Siroheme. Reaction R02864. No gene is listed for this step.

Reaction sequence 55 (genes listed for only part of it):
(1) L-Tryptophan <=> L-Formylkynurenine. L-Tryptophan + Oxygen <=> L-Formylkynurenine (R00678, EC 1.13.11.11). Catalysed by tryptophan 2,3-dioxygenase: Q1W71_16000.
(2) L-Formylkynurenine <=> L-Kynurenine. Reaction R01959. No gene is listed for this step.
(3) L-Kynurenine <=> 3-Hydroxy-L-kynurenine. L-Kynurenine + Oxygen + NADPH + H+ <=> 3-Hydroxy-L-kynurenine + NADP+ + H2O (R01960, EC 1.14.13.9). Catalysed by kynurenine 3-monooxygenase: Q1W71_14780.
(4) 3-Hydroxy-L-kynurenine <=> 3-Hydroxyanthranilate. 3-Hydroxy-L-kynurenine + H2O <=> 3-Hydroxyanthranilate + L-Alanine (R02668, EC 3.7.1.3). Catalysed by kynureninase: kynU (Q1W71_14845).
(5) 3-Hydroxyanthranilate <=> 2-Amino-3-carboxymuconate semialdehyde. 3-Hydroxyanthranilate + Oxygen <=> 2-Amino-3-carboxymuconate semialdehyde (R02665, EC 1.13.11.6). Catalysed by 3-hydroxyanthranilate 3,4-dioxygenase: Q1W71_18305.
(6) 2-Amino-3-carboxymuconate semialdehyde <=> Quinolinate. Quinolinate + H2O <=> 2-Amino-3-carboxymuconate semialdehyde (R04293). Non-enzymatic.
(7) Quinolinate <=> Nicotinate D-ribonucleotide. Nicotinate D-ribonucleotide + Diphosphate + CO2 <=> Quinolinate + 5-Phospho-alpha-D-ribose 1-diphosphate (R03348, EC 2.4.2.19). Catalysed by nicotinate-nucleotide pyrophosphorylase (carboxylating): nadC (Q1W71_01550).
(8) Nicotinate D-ribonucleotide <=> Deamino-NAD+. ATP + Nicotinate D-ribonucleotide <=> Diphosphate + Deamino-NAD+ (R03005, EC 2.7.7.18). Catalysed by nicotinate-nucleotide adenylyltransferase: nadD (Q1W71_16070).
(9) Deamino-NAD+ <=> NAD+. ATP + Deamino-NAD+ + Ammonia <=> AMP + Diphosphate + NAD+ (R00189, EC 6.3.1.5). Catalysed by NAD+ synthase: nadE (Q1W71_21230).

Reaction sequence 56 (genes listed for only part of it):
(1) Sulfur-carrier protein <=> Adenylyl-[sulfur-carrier protein]. Reaction R07459. No gene is listed for this step.
(2) Adenylyl-[sulfur-carrier protein] <=> Thiocarboxy-[sulfur-carrier protein]. Reaction R07461. No gene is listed for this step.
(3) New starting compound: L-Tyrosine <=> Iminoglycine. L-Tyrosine + S-Adenosyl-L-methionine + Reduced acceptor <=> Iminoglycine + 4-Cresol + 5'-Deoxyadenosine + L-Methionine + Acceptor (R10246, EC 4.1.99.19). Catalysed by 2-iminoacetate synthase: thiH (Q1W71_20250).
(4) 1-Deoxy-D-xylulose 5-phosphate + Iminoglycine + Thiocarboxy-[sulfur-carrier protein] <=> 2-[(2R,5Z)-2-Carboxy-4-methylthiazol-5(2H)-ylidene]ethyl phosphate. 1-Deoxy-D-xylulose 5-phosphate + Iminoglycine + Thiocarboxy-[sulfur-carrier protein] <=> 2-[(2R,5Z)-2-Carboxy-4-methylthiazol-5(2H)-ylidene]ethyl phosphate + Sulfur-carrier protein + 2 H2O (R10247, EC 2.8.1.10). Catalysed by thiazole synthase: Q1W71_20260.
(5) 2-[(2R,5Z)-2-Carboxy-4-methylthiazol-5(2H)-ylidene]ethyl phosphate <=> 2-(2-Carboxy-4-methylthiazol-5-yl)ethyl phosphate. Reaction R09977. No gene is listed for this step.
(6) New starting compound: Aminoimidazole ribotide <=> 4-Amino-2-methyl-5-(phosphooxymethyl)pyrimidine. Aminoimidazole ribotide + S-Adenosyl-L-methionine <=> 4-Amino-2-methyl-5-(phosphooxymethyl)pyrimidine + 5'-Deoxyadenosine + L-Methionine + Formate + CO (R03472, EC 4.1.99.17). Catalysed by phosphomethylpyrimidine synthase: thiC (Q1W71_20280).
(7) 4-Amino-2-methyl-5-(phosphooxymethyl)pyrimidine <=> 4-Amino-5-hydroxymethyl-2-methylpyrimidine diphosphate. ATP + 4-Amino-2-methyl-5-(phosphooxymethyl)pyrimidine <=> ADP + 4-Amino-5-hydroxymethyl-2-methylpyrimidine diphosphate (R04509, EC 2.7.4.7). Catalysed by hydroxymethylpyrimidine/phosphomethylpyrimidine kinase: Q1W71_20270.

Name of this pathway: Metabolic pathways - Flavobacterium pectinovorum
KEGG pathway fpec01100
